Glutamate metabolism in Salmonella enterica subsp enterica serovar Enteritidis str 81 2625
Subsystem of AGORA2 Salmonella enterica subsp enterica serovar Enteritidis str 81 2625, a genome-scale metabolic model of Salmonella enterica subsp enterica serovar Enteritidis str 81 2625, version 2.01. It holds 9 reactions and 15 genes.

1. glutamate racemase (GLUR), EC 5.1.1.3
   D-Glutamate <-> L-glutamate  (cytosol)
   Genes: 1079475.3.395.peg

2. L-Alanine Transaminase (ALATA_L), EC 2.6.1.2
   2-Oxoglutarate + L-alanine <-> L-glutamate + Pyruvate  (cytosol)
   Genes: 1079475.3.2219.peg

3. Glutamine Synthetase (GLNS), EC 6.3.1.2
   ATP + L-glutamate + Ammonium -> ADP + L-glutamine + proton + hydrogenphosphate  (cytosol)
   Genes: 1079475.3.536_18.peg

4. glutaminase (GLUN), EC 1.4.1.13, 1.4.7.1, 3.5.1.2, 3.5.1.38, 4.3.3.6, 6.3.4.2, 6.3.5.2, 6.3.5.4, 6.3.5.5
   L-glutamine + Water -> L-glutamate + Ammonium  (cytosol)
   Genes: 1079475.3.291.peg

5. L-Glutamate:NADP+ oxidoreductase (transaminating) (GLUOX), EC 1.4.1.13
   2 L-glutamate + Nicotinamide adenine dinucleotide phosphate <-> 2-Oxoglutarate + L-glutamine + proton + Nicotinamide adenine dinucleotide phosphate - reduced  (cytosol)
   Genes: (SEEE2625_RS29300 or SEEE2625_RS25360 or SEEE2625_RS44830) and (SEEE2625_RS29295 or SEEE2625_RS42610)

6. 4-aminobutyrate transaminase (ABTA), EC 2.6.1.19
   4-Aminobutanoate + 2-Oxoglutarate -> L-glutamate + Succinic semialdehyde  (cytosol)
   Genes: SEEE2625_RS45230

7. glutamate synthase (NADH2) (GLUSx), EC 1.4.1.13
   2-Oxoglutarate + L-glutamine + proton + Nicotinamide adenine dinucleotide - reduced -> 2 L-glutamate + Nicotinamide adenine dinucleotide  (cytosol)
   Genes: 1079475.3.1009_1.peg or 1079475.3.1010_2.peg or 1079475.3.148_2.peg

8. 1-pyrroline-5-carboxylate dehydrogenase (P5CD), EC 1.5.1.12
   1-Pyrroline-5-carboxylate + 2 Water + Nicotinamide adenine dinucleotide -> L-glutamate + proton + Nicotinamide adenine dinucleotide - reduced  (cytosol)
   Genes: SEEE2625_RS28050 or SEEE2625_RS24640

9. 1-pyrroline-5-carboxylate dehydrogenase (PUTA3), EC 1.5.1.12
   L-Glutamate 5-semialdehyde + Water + Nicotinamide adenine dinucleotide -> L-glutamate + 2 proton + Nicotinamide adenine dinucleotide - reduced  (cytosol)
   Genes: SEEE2625_RS24640 or SEEE2625_RS28050

Genes: SEEE2625_RS45230, 1079475.3.2219.peg, 1079475.3.536_18.peg, 1079475.3.291.peg, SEEE2625_RS29300, SEEE2625_RS25360, SEEE2625_RS44830, SEEE2625_RS29295, SEEE2625_RS42610, 1079475.3.395.peg, 1079475.3.1009_1.peg, 1079475.3.1010_2.peg, 1079475.3.148_2.peg, SEEE2625_RS28050, SEEE2625_RS24640